Biosynthesis of various siderophores - Enterobacter sp. R4-368
KEGG pathway enr00975
Organism: Enterobacter sp. R4-368 (Prokaryotes > Bacteria > Enterobacteria > Enterobacter)
Projected from a reference pathway through KEGG orthologs, so not all of it need apply to this organism.
Class: Metabolism > Biosynthesis of other secondary metabolites

## Reactions
  Links L-Aspartate 4-semialdehyde and L-2,4-Diaminobutanoate. L-Glutamate + L-Aspartate 4-semialdehyde <=> 2-Oxoglutarate + L-2,4-Diaminobutanoate (R06977, EC 2.6.1.76). Catalysed by diaminobutyrate-2-oxoglutarate transaminase: H650_03040.
  Links L-2,4-Diaminobutanoate and 1,3-Diaminopropane. L-2,4-Diaminobutanoate <=> 1,3-Diaminopropane + CO2 (R07650, EC 4.1.1.86). Catalysed by L-2,4-diaminobutyrate decarboxylase: H650_03035.
